A KEGG organism pathway
Organism: Uncultured Sphingopyxis sp. UC10 (Prokaryotes > Bacteria > Alphaproteobacteria > Sphingopyxis) (part 1 of 2)
Derived from the reference map by orthology, which does not show that the pathway is active here.

[Reaction sequence 1]
(1) L-Aspartate <=> 4-Phospho-L-aspartate. ATP + L-Aspartate <=> ADP + 4-Phospho-L-aspartate (R00480, EC 2.7.2.4). Catalysed by aspartate kinase: lysC (SPPYR_0608), SPPYR_3380.
(2) 4-Phospho-L-aspartate <=> L-Aspartate 4-semialdehyde. L-Aspartate 4-semialdehyde + Orthophosphate + NADP+ <=> 4-Phospho-L-aspartate + NADPH + H+ (R02291, EC 1.2.1.11). Catalysed by aspartate-semialdehyde dehydrogenase: asd (SPPYR_0155).
(3) L-Aspartate 4-semialdehyde <=> L-2,4-Diaminobutanoate. L-Glutamate + L-Aspartate 4-semialdehyde <=> 2-Oxoglutarate + L-2,4-Diaminobutanoate (R06977, EC 2.6.1.76). Catalysed by diaminobutyrate-2-oxoglutarate transaminase: ectB (SPPYR_3377).
(4) L-2,4-Diaminobutanoate <=> N(gamma)-Acetyldiaminobutyrate. L-2,4-Diaminobutanoate + Acetyl-CoA <=> N(gamma)-Acetyldiaminobutyrate + CoA (R06978, EC 2.3.1.178). Catalysed by L-2,4-diaminobutyric acid acetyltransferase: ectA (SPPYR_3376).
(5) N(gamma)-Acetyldiaminobutyrate <=> Ectoine. N(gamma)-Acetyldiaminobutyrate <=> H2O + Ectoine (R06979, EC 4.2.1.108). Catalysed by L-ectoine synthase: ectC (SPPYR_3378).

[Reaction sequence 2]
(1) D-Fructose 6-phosphate + D-Glyceraldehyde 3-phosphate <=> D-Erythrose 4-phosphate + D-Xylulose 5-phosphate (R01067, EC 2.2.1.1). Catalysed by transketolase: tklB (SPPYR_2037).
(2) D-Erythrose 4-phosphate + D-Fructose 6-phosphate <=> Sedoheptulose 7-phosphate + D-Glyceraldehyde 3-phosphate. Sedoheptulose 7-phosphate + D-Glyceraldehyde 3-phosphate <=> D-Erythrose 4-phosphate + D-Fructose 6-phosphate (R08575, EC 2.2.1.2). Catalysed by transaldolase: tal (SPPYR_2859).
(3) Sedoheptulose 7-phosphate + D-Glyceraldehyde 3-phosphate <=> D-Ribose 5-phosphate + D-Xylulose 5-phosphate (R01641, EC 2.2.1.1). Catalysed by transketolase: tklB.
(4) D-Xylulose 5-phosphate <=> D-Ribulose 5-phosphate. D-Ribulose 5-phosphate <=> D-Xylulose 5-phosphate (R01529, EC 5.1.3.1). Catalysed by ribulose-phosphate 3-epimerase: rpe (SPPYR_3187).
(5) D-Ribulose 5-phosphate <=> D-Ribose 5-phosphate. D-Ribose 5-phosphate <=> D-Ribulose 5-phosphate (R01056, EC 5.3.1.6). Catalysed by ribose 5-phosphate isomerase B: rpiB (SPPYR_2239).

[Reaction sequence 3]
(1) Nitrate <=> Nitrite. Nitrite + Acceptor + H2O <=> Nitrate + Reduced acceptor (R00798, EC 1.7.99.-). Catalysed by assimilatory nitrate reductase catalytic subunit: nasA (SPPYR_2447).
(2) Nitrite <=> Ammonia. Ammonia + 3 NAD+ + 2 H2O <=> Nitrite + 3 NADH + 3 H+ (R00787, EC 1.7.1.4). Catalysed by nitrite reductase [NAD(P)H] small subunit: SPPYR_2446; nitrite reductase [NAD(P)H] large subunit: nasD (SPPYR_2445). Alternatively: Ammonia + 3 NADP+ + 2 H2O <=> Nitrite + 3 NADPH + 3 H+ (R00789, EC 1.7.1.4). Catalysed by nitrite reductase [NAD(P)H] small subunit: SPPYR_2446; nitrite reductase [NAD(P)H] large subunit: nasD.

[Reaction sequence 4]
(1) Phosphoenolpyruvate + CO2 <=> Oxaloacetate. Orthophosphate + Oxaloacetate <=> H2O + Phosphoenolpyruvate + CO2 (R00345, EC 4.1.1.31). Catalysed by phosphoenolpyruvate carboxylase: ppc (SPPYR_3483).
(2) Oxaloacetate <=> (S)-Malate. (S)-Malate + NAD+ <=> Oxaloacetate + NADH + H+ (R00342, EC 1.1.1.37). Catalysed by malate dehydrogenase: mdh (SPPYR_2758).

[Reaction sequence 5]
(1) (S)-Malate <=> Pyruvate + CO2. (S)-Malate + NADP+ <=> Pyruvate + CO2 + NADPH + H+ (R00216, EC 1.1.1.40). Catalysed by malate dehydrogenase (oxaloacetate-decarboxylating)(NADP+): tme (SPPYR_3689).
(2) Pyruvate <=> Phosphoenolpyruvate. ATP + Pyruvate + Orthophosphate <=> AMP + Phosphoenolpyruvate + Diphosphate (R00206, EC 2.7.9.1). Catalysed by pyruvate, orthophosphate dikinase: ppdK (SPPYR_1566).

[Reaction sequence 6 (genes listed for only part of it)]
(1) CO2 + D-Ribulose 1,5-bisphosphate <=> 3-Phospho-D-glycerate. Reaction R00024. No gene is listed for this step.
(2) 3-Phospho-D-glycerate <=> 3-Phospho-D-glyceroyl phosphate. ATP + 3-Phospho-D-glycerate <=> ADP + 3-Phospho-D-glyceroyl phosphate (R01512, EC 2.7.2.3). Catalysed by phosphoglycerate kinase: pgk (SPPYR_2035).
(3) 3-Phospho-D-glyceroyl phosphate <=> D-Glyceraldehyde 3-phosphate. D-Glyceraldehyde 3-phosphate + Orthophosphate + NAD+ <=> 3-Phospho-D-glyceroyl phosphate + NADH + H+ (R01061, EC 1.2.1.12). Catalysed by glyceraldehyde 3-phosphate dehydrogenase (phosphorylating): gapA (SPPYR_2036).
(4) D-Glyceraldehyde 3-phosphate <=> Glycerone phosphate (R01015, EC 5.3.1.1). Catalysed by triosephosphate isomerase (TIM): tpiA (SPPYR_1831).
(5) D-Glyceraldehyde 3-phosphate + Glycerone phosphate <=> D-Fructose 1,6-bisphosphate. D-Fructose 1,6-bisphosphate <=> Glycerone phosphate + D-Glyceraldehyde 3-phosphate (R01068, EC 4.1.2.13). Catalysed by fructose-bisphosphate aldolase, class I: fda (SPPYR_2034).
(6) D-Fructose 1,6-bisphosphate <=> D-Fructose 6-phosphate. D-Fructose 1,6-bisphosphate + H2O <=> D-Fructose 6-phosphate + Orthophosphate (R00762, EC 3.1.3.11). Catalysed by fructose-1,6-bisphosphatase II / sedoheptulose-1,7-bisphosphatase: glpX (SPPYR_3787).
(7) D-Fructose 6-phosphate + D-Glyceraldehyde 3-phosphate <=> D-Erythrose 4-phosphate + D-Xylulose 5-phosphate. Reaction R01067 (tklB), as in step 1 of reaction sequence 2.
(8) D-Erythrose 4-phosphate + Glycerone phosphate <=> Sedoheptulose 1,7-bisphosphate. Sedoheptulose 1,7-bisphosphate <=> Glycerone phosphate + D-Erythrose 4-phosphate (R01829, EC 4.1.2.13). Catalysed by fructose-bisphosphate aldolase, class I: fda.
(9) From the product of step 7: D-Erythrose 4-phosphate + D-Fructose 6-phosphate <=> Sedoheptulose 7-phosphate + D-Glyceraldehyde 3-phosphate. Reaction R08575 (tal), as in step 2 of reaction sequence 2.
(10) From the product of step 8: Sedoheptulose 1,7-bisphosphate <=> Sedoheptulose 7-phosphate. Sedoheptulose 1,7-bisphosphate + H2O <=> Sedoheptulose 7-phosphate + Orthophosphate (R01845, EC 3.1.3.11, 3.1.3.37). Catalysed by fructose-1,6-bisphosphatase II / sedoheptulose-1,7-bisphosphatase: glpX.
(11) Sedoheptulose 7-phosphate + D-Glyceraldehyde 3-phosphate <=> D-Ribose 5-phosphate + D-Xylulose 5-phosphate. Reaction R01641 (tklB), as in step 3 of reaction sequence 2.
(12) D-Ribose 5-phosphate <=> D-Ribulose 5-phosphate. Reaction R01056 (rpiB), as in step 5 of reaction sequence 2.
(13) From the product of step 11: D-Xylulose 5-phosphate <=> D-Ribulose 5-phosphate. Reaction R01529 (rpe), as in step 4 of reaction sequence 2.
(14) D-Ribulose 5-phosphate <=> D-Ribulose 1,5-bisphosphate. Reaction R01523. No gene is listed for this step.

[Reaction sequence 7 (genes listed for only part of it)]
(1) beta-D-Glucose 6-phosphate <=> D-Glucono-1,5-lactone 6-phosphate. beta-D-Glucose 6-phosphate + NADP+ <=> D-Glucono-1,5-lactone 6-phosphate + NADPH + H+ (R02736, EC 1.1.1.363, 1.1.1.49). Catalysed by glucose-6-phosphate 1-dehydrogenase: zwf (SPPYR_0362). Alternatively: beta-D-Glucose 6-phosphate + NAD+ <=> D-Glucono-1,5-lactone 6-phosphate + NADH + H+ (R10907, EC 1.1.1.363). Catalysed by glucose-6-phosphate 1-dehydrogenase: zwf.
(2) D-Glucono-1,5-lactone 6-phosphate <=> 6-Phospho-D-gluconate. Reaction R02035. No gene is listed for this step.
(3) 6-Phospho-D-gluconate <=> D-Ribulose 5-phosphate. 6-Phospho-D-gluconate + NADP+ <=> D-Ribulose 5-phosphate + CO2 + NADPH + H+ (R01528, EC 1.1.1.44). Catalysed by 6-phosphogluconate dehydrogenase: yqeC (SPPYR_1219). Alternatively: 6-Phospho-D-gluconate + NAD+ <=> D-Ribulose 5-phosphate + CO2 + NADH + H+ (R10221, EC 1.1.1.343). Catalysed by 6-phosphogluconate dehydrogenase: yqeC.
(4) D-Ribulose 5-phosphate <=> D-Xylulose 5-phosphate. Reaction R01529 (rpe), as in step 4 of reaction sequence 2.
(5) From the product of step 3: D-Ribulose 5-phosphate <=> D-Ribose 5-phosphate. Reaction R01056 (rpiB), as in step 5 of reaction sequence 2.
(6) D-Ribose 5-phosphate + D-Xylulose 5-phosphate <=> Sedoheptulose 7-phosphate + D-Glyceraldehyde 3-phosphate. Reaction R01641 (tklB), as in step 3 of reaction sequence 2.
(7) Sedoheptulose 7-phosphate + D-Glyceraldehyde 3-phosphate <=> D-Erythrose 4-phosphate + D-Fructose 6-phosphate. Reaction R08575 (tal), as in step 2 of reaction sequence 2.
(8) D-Erythrose 4-phosphate + D-Xylulose 5-phosphate <=> D-Fructose 6-phosphate + D-Glyceraldehyde 3-phosphate. Reaction R01067 (tklB), as in step 1 of reaction sequence 2.
(9) D-Fructose 6-phosphate <=> alpha-D-Glucose 6-phosphate. alpha-D-Glucose 6-phosphate <=> D-Fructose 6-phosphate (R13199, EC 5.3.1.9). Catalysed by glucose-6-phosphate isomerase: pgi (SPPYR_1879).
(10) alpha-D-Glucose 6-phosphate <=> beta-D-Glucose 6-phosphate (R02739, EC 5.3.1.9). Catalysed by glucose-6-phosphate isomerase: pgi.

[Reaction sequence 8 (genes listed for only part of it)]
(1) Acetyl-CoA <=> Pyruvate. 2 Reduced ferredoxin + Acetyl-CoA + CO2 + 2 H+ <=> 2 Oxidized ferredoxin + Pyruvate + CoA (R01196, EC 1.2.7.11). Catalysed by 2-oxoglutarate/2-oxoacid ferredoxin oxidoreductase subunit alpha: korA (SPPYR_1684); 2-oxoglutarate/2-oxoacid ferredoxin oxidoreductase subunit beta: korB (SPPYR_1687).
(2) Pyruvate <=> Phosphoenolpyruvate. Reaction R00206 (ppdK), as in step 2 of reaction sequence 5.
(3) Phosphoenolpyruvate <=> Oxaloacetate. Reaction R00345 (ppc), as in step 1 of reaction sequence 4.
(4) Oxaloacetate <=> (S)-Malate. Reaction R00342 (mdh), as in step 2 of reaction sequence 4.
(5) (S)-Malate <=> Fumarate. (S)-Malate <=> Fumarate + H2O (R01082, EC 4.2.1.2). Catalysed by fumarate hydratase, class I: SPPYR_0203; fumarate hydratase, class II: fumC (SPPYR_3171).
(6) Fumarate <=> Succinate. Quinone + Succinate <=> Hydroquinone + Fumarate (R02164, EC 1.3.5.1). Catalysed by succinate dehydrogenase flavoprotein subunit: sdhA (SPPYR_3348); succinate dehydrogenase iron-sulfur subunit: sdhB (SPPYR_2762); succinate dehydrogenase cytochrome b subunit: SPPYR_3350; succinate dehydrogenase membrane anchor subunit: SPPYR_3349.
(7) Succinate <=> Succinyl-CoA. ATP + Succinate + CoA <=> ADP + Orthophosphate + Succinyl-CoA (R00405, EC 6.2.1.5). Catalysed by succinyl-CoA synthetase alpha subunit: sucD (SPPYR_2757); succinyl-CoA synthetase beta subunit: sucC (SPPYR_0216).
(8) Succinyl-CoA <=> 2-Oxoglutarate. 2 Reduced ferredoxin + Succinyl-CoA + CO2 + 2 H+ <=> 2 Oxidized ferredoxin + 2-Oxoglutarate + CoA (R01197, EC 1.2.7.11, 1.2.7.3). Catalysed by 2-oxoglutarate/2-oxoacid ferredoxin oxidoreductase subunit alpha: korA; 2-oxoglutarate/2-oxoacid ferredoxin oxidoreductase subunit beta: korB.
(9) 2-Oxoglutarate <=> Isocitrate. Isocitrate + NADP+ <=> 2-Oxoglutarate + CO2 + NADPH + H+ (R00267, EC 1.1.1.42). Catalysed by isocitrate dehydrogenase: icd (SPPYR_0823).
(10) Isocitrate <=> cis-Aconitate. Isocitrate <=> cis-Aconitate + H2O (R01900, EC 4.2.1.3). Catalysed by aconitate hydratase: acnA (SPPYR_1231), acnA (SPPYR_3123).
(11) cis-Aconitate <=> Citrate. Citrate <=> cis-Aconitate + H2O (R01325, EC 4.2.1.3). Catalysed by aconitate hydratase: acnA.
(12) Citrate <=> (3S)-Citryl-CoA. Reaction R01322. No gene is listed for this step.
(13) (3S)-Citryl-CoA <=> Oxaloacetate + Acetyl-CoA. Reaction R00354. No gene is listed for this step.

[Reaction sequence 9 (genes listed for only part of it)]
(1) Acetyl-CoA <=> Acetoacetyl-CoA. 2 Acetyl-CoA <=> CoA + Acetoacetyl-CoA (R00238, EC 2.3.1.16, 2.3.1.9). Catalysed by acetyl-CoA C-acetyltransferase: SPPYR_0971, SPPYR_0972, SPPYR_1224, thlA (SPPYR_1388), SPPYR_1403, SPPYR_1454, fadA (SPPYR_1915), fadA (SPPYR_2800), SPPYR_2861, SPPYR_3177, phaA (SPPYR_3582).
(2) Acetoacetyl-CoA <=> (R)-3-Hydroxybutanoyl-CoA. (R)-3-Hydroxybutanoyl-CoA + NADP+ <=> Acetoacetyl-CoA + NADPH + H+ (R01977, EC 1.1.1.36). Catalysed by acetoacetyl-CoA reductase: phbB (SPPYR_3295).
(3) (R)-3-Hydroxybutanoyl-CoA <=> Crotonoyl-CoA. Reaction R03027. No gene is listed for this step.
(4) Crotonoyl-CoA <=> (2S)-Ethylmalonyl-CoA. Reaction R09291. No gene is listed for this step.
(5) (2S)-Ethylmalonyl-CoA <=> (2R)-Ethylmalonyl-CoA (R09979, EC 5.1.99.1). Catalysed by methylmalonyl-CoA/ethylmalonyl-CoA epimerase: SPPYR_1884.
(6) (2R)-Ethylmalonyl-CoA <=> (2S)-Methylsuccinyl-CoA. Reaction R09292. No gene is listed for this step.
(7) (2S)-Methylsuccinyl-CoA <=> 2-Methylfumaryl-CoA. (2S)-Methylsuccinyl-CoA + Electron-transferring flavoprotein <=> 2-Methylfumaryl-CoA + Reduced electron-transferring flavoprotein (R09293, EC 1.3.8.12). Catalysed by (2S)-methylsuccinyl-CoA dehydrogenase: SPPYR_1404, SPPYR_3581.
(8) 2-Methylfumaryl-CoA <=> L-erythro-3-Methylmalyl-CoA. Reaction R05076. No gene is listed for this step.
(9) L-erythro-3-Methylmalyl-CoA <=> Propanoyl-CoA + Glyoxylate. Reaction R00934. No gene is listed for this step.
(10) Glyoxylate <=> L-Malyl-CoA. Reaction R00473. No gene is listed for this step.
(11) L-Malyl-CoA <=> (S)-Malate. L-Malyl-CoA + H2O <=> (S)-Malate + CoA (R10612, EC 3.1.2.30). Catalysed by (3S)-malyl-CoA thioesterase: mcl (SPPYR_0495).
(12) From the product of step 9: Propanoyl-CoA <=> (S)-Methylmalonyl-CoA. ATP + Propanoyl-CoA + HCO3- <=> ADP + Orthophosphate + (S)-Methylmalonyl-CoA (R01859, EC 6.4.1.3). Catalysed by propionyl-CoA carboxylase alpha subunit: SPPYR_1891; propionyl-CoA carboxylase beta subunit: PCCB (SPPYR_1882).
(13) (S)-Methylmalonyl-CoA <=> (R)-Methylmalonyl-CoA. (R)-Methylmalonyl-CoA <=> (S)-Methylmalonyl-CoA (R02765, EC 5.1.99.1). Catalysed by methylmalonyl-CoA/ethylmalonyl-CoA epimerase: SPPYR_1884.
(14) (R)-Methylmalonyl-CoA <=> Succinyl-CoA (R00833, EC 5.4.99.2). Catalysed by methylmalonyl-CoA mutase: yliK (SPPYR_1885).

[Reaction sequence 10]
(1) 5-Amino-6-(1-D-ribitylamino)uracil <=> 5-Amino-5-(4-hydroxybenzyl)-6-(D-ribitylimino)-5,6-dihydrouracil. 5-Amino-6-(1-D-ribitylamino)uracil + L-Tyrosine + S-Adenosyl-L-methionine <=> 5-Amino-5-(4-hydroxybenzyl)-6-(D-ribitylimino)-5,6-dihydrouracil + Iminoglycine + L-Methionine + 5'-Deoxyadenosine (R12161, EC 2.5.1.147). Catalysed by FO synthase: fbiC (SPPYR_1437).
(2) 5-Amino-5-(4-hydroxybenzyl)-6-(D-ribitylimino)-5,6-dihydrouracil <=> 7,8-Didemethyl-8-hydroxy-5-deazariboflavin. 5-Amino-5-(4-hydroxybenzyl)-6-(D-ribitylimino)-5,6-dihydrouracil + S-Adenosyl-L-methionine <=> 7,8-Didemethyl-8-hydroxy-5-deazariboflavin + Ammonia + L-Methionine + 5'-Deoxyadenosine (R12162, EC 4.3.1.32). Catalysed by FO synthase: fbiC.
(3) New starting compound: (2S)-2-Phospholactate <=> (2S)-Lactyl-2-diphospho-5'-guanosine. (2S)-2-Phospholactate + GTP <=> (2S)-Lactyl-2-diphospho-5'-guanosine + Diphosphate (R09397, EC 2.7.7.68). Catalysed by 2-phospho-L-lactate/phosphoenolpyruvate guanylyltransferase: cofC (SPPYR_1434).
(4) (2S)-Lactyl-2-diphospho-5'-guanosine + 7,8-Didemethyl-8-hydroxy-5-deazariboflavin <=> Coenzyme F420-0. 7,8-Didemethyl-8-hydroxy-5-deazariboflavin + (2S)-Lactyl-2-diphospho-5'-guanosine <=> Coenzyme F420-0 + GMP (R09398, EC 2.7.8.28). Catalysed by LPPG:FO 2-phospho-L-lactate transferase: cofD (SPPYR_1433).
(5) Coenzyme F420-0 <=> Coenzyme F420-1. Coenzyme F420-0 + GTP + L-Glutamate <=> Coenzyme F420-1 + GDP + Orthophosphate (R09399, EC 6.3.2.31). Catalysed by coenzyme F420-0:L-glutamate ligase / coenzyme F420-1:gamma-L-glutamate ligase: cofE (SPPYR_1432).
(6) Coenzyme F420-1 <=> Coenzyme F420. Coenzyme F420-1 + GTP + L-Glutamate <=> Coenzyme F420 + GDP + Orthophosphate (R09400, EC 6.3.2.34). Catalysed by coenzyme F420-0:L-glutamate ligase / coenzyme F420-1:gamma-L-glutamate ligase: cofE.

[Reaction sequence 11]
(1) Sulfate <=> Adenylyl sulfate. ATP + Sulfate <=> Diphosphate + Adenylyl sulfate (R00529, EC 2.7.7.4). Catalysed by bifunctional enzyme CysN/CysC: nodQ (SPPYR_1710); sulfate adenylyltransferase subunit 2: cysD (SPPYR_1709).
(2) Adenylyl sulfate <=> 3'-Phosphoadenylyl sulfate. ATP + Adenylyl sulfate <=> ADP + 3'-Phosphoadenylyl sulfate (R00509, EC 2.7.1.25). Catalysed by bifunctional enzyme CysN/CysC: nodQ.
(3) 3'-Phosphoadenylyl sulfate <=> Sulfite. Thioredoxin + 3'-Phosphoadenylyl sulfate <=> Thioredoxin disulfide + Sulfite + Adenosine 3',5'-bisphosphate (R02021, EC 1.8.4.8). Catalysed by phosphoadenosine phosphosulfate reductase: cysH (SPPYR_1374).
(4) Sulfite <=> Hydrogen sulfide. Hydrogen sulfide + 3 NADP+ + 3 H2O <=> Sulfite + 3 NADPH + 3 H+ (R00858, EC 1.8.1.2). Catalysed by sulfite reductase (NADPH) hemoprotein beta-component: SPPYR_1376.

[Reaction sequence 12 (genes listed for only part of it)]
(1) D-Galacturonate <=> D-Tagaturonate (R01983, EC 5.3.1.12). Catalysed by glucuronate isomerase: uxaC (SPPYR_3509).
(2) D-Tagaturonate <=> D-Altronate. Reaction R02555. No gene is listed for this step.
(3) D-Altronate <=> 2-Dehydro-3-deoxy-D-gluconate. D-Altronate <=> 2-Dehydro-3-deoxy-D-gluconate + H2O (R01540, EC 4.2.1.7). Catalysed by altronate hydrolase: uxaA (SPPYR_3512).
(4) 2-Dehydro-3-deoxy-D-gluconate <=> 2-Dehydro-3-deoxy-6-phospho-D-gluconate. ATP + 2-Dehydro-3-deoxy-D-gluconate <=> ADP + 2-Dehydro-3-deoxy-6-phospho-D-gluconate (R01541, EC 2.7.1.45). Catalysed by 2-dehydro-3-deoxygluconokinase: SPPYR_0950, SPPYR_3519.
(5) 2-Dehydro-3-deoxy-6-phospho-D-gluconate <=> Pyruvate + D-Glyceraldehyde 3-phosphate. 2-Dehydro-3-deoxy-6-phospho-D-gluconate <=> D-Glyceraldehyde 3-phosphate + Pyruvate (R05605, EC 4.1.2.14). Catalysed by 2-dehydro-3-deoxyphosphogluconate aldolase / (4S)-4-hydroxy-2-oxoglutarate aldolase: eda (SPPYR_0364).

[Reaction sequence 13 (genes listed for only part of it)]
(1) S,S-Dimethyl-beta-propiothetin <=> 3-(Methylthio)propanoate. Reaction R10333. No gene is listed for this step.
(2) 3-(Methylthio)propanoate <=> 3-(Methylthio)propanoyl-CoA. ATP + 3-(Methylthio)propanoate + CoA <=> AMP + Diphosphate + 3-(Methylthio)propanoyl-CoA (R10820, EC 6.2.1.44). Catalysed by 3-(methylthio)propionyl---CoA ligase: SPPYR_0348, alkK (SPPYR_1840), alkK (SPPYR_2435).
(3) 3-(Methylthio)propanoyl-CoA <=> 3-(Methylthio)acryloyl-CoA. 3-(Methylthio)propanoyl-CoA + Acceptor <=> 3-(Methylthio)acryloyl-CoA + Reduced acceptor (R11130, EC 1.3.99.41). Catalysed by 3-(methylsulfanyl)propanoyl-CoA dehydrogenase: SPPYR_1697, SPPYR_3078.
(4) 3-(Methylthio)acryloyl-CoA <=> Methanethiol + Acetaldehyde. Reaction R10936. No gene is listed for this step.

[Further reactions]
* Acetyl-CoA <=> Malonyl-CoA. ATP + Acetyl-CoA + HCO3- <=> ADP + Orthophosphate + Malonyl-CoA (R00742, EC 6.4.1.2). Catalysed by acetyl-CoA carboxylase, biotin carboxylase subunit: accC (SPPYR_3311); acetyl-CoA carboxylase carboxyl transferase subunit alpha: accA (SPPYR_2850); acetyl-CoA carboxylase carboxyl transferase subunit beta: accD (SPPYR_1970); acetyl-CoA carboxylase biotin carboxyl carrier protein: accB (SPPYR_3310).
* 3-Hydroxypropionyl-CoA <=> Propenoyl-CoA. 3-Hydroxypropionyl-CoA <=> Propenoyl-CoA + H2O (R03045, EC 4.2.1.17). Catalysed by enoyl-CoA hydratase: paaF (SPPYR_3500).
* 2-Methylfumaryl-CoA <=> 3-Methylfumaryl-CoA (R09283, EC 5.4.1.3). Catalysed by 2-methylfumaryl-CoA isomerase: SPPYR_3583.
* 3-Methylfumaryl-CoA <=> (3S)-Citramalyl-CoA. 3-Methylfumaryl-CoA + H2O <=> (3S)-Citramalyl-CoA (R09282, EC 4.2.1.153). Catalysed by 3-methylfumaryl-CoA hydratase: SPPYR_0404.
* Crotonoyl-CoA <=> (S)-3-Hydroxybutanoyl-CoA. (S)-3-Hydroxybutanoyl-CoA <=> Crotonoyl-CoA + H2O (R03026, EC 4.2.1.17). Catalysed by enoyl-CoA hydratase: paaF.
* (S)-3-Hydroxybutanoyl-CoA <=> Acetoacetyl-CoA. (S)-3-Hydroxybutanoyl-CoA + NAD+ <=> Acetoacetyl-CoA + NADH + H+ (R01975, EC 1.1.1.35). Catalysed by 3-hydroxyacyl-CoA dehydrogenase: ehhadh (SPPYR_3496).
* 2-Hydroxymuconate <=> gamma-Oxalocrotonate (R03966, EC 5.3.2.6). Catalysed by 4-oxalocrotonate tautomerase: SPPYR_3819.
* 2-Hydroxy-2,4-pentadienoate <=> 4-Hydroxy-2-oxopentanoate. 2-Hydroxy-2,4-pentadienoate + H2O <=> 4-Hydroxy-2-oxopentanoate (R02601, EC 4.2.1.80). Catalysed by 2-keto-4-pentenoate hydratase: SPPYR_0949, SPPYR_3511.
* 4-Hydroxy-2-oxopentanoate <=> Pyruvate + Acetaldehyde. Acetaldehyde + Pyruvate <=> 4-Hydroxy-2-oxopentanoate (R00750, EC 4.1.3.39). Catalysed by 4-hydroxy 2-oxovalerate aldolase: mhpE (SPPYR_1439).
* Acetaldehyde <=> Acetyl-CoA. Acetaldehyde + CoA + NAD+ <=> Acetyl-CoA + NADH + H+ (R00228, EC 1.2.1.10). Catalysed by acetaldehyde dehydrogenase: mhpF (SPPYR_1438).
* 2-Hydroxy-5-methyl-cis,cis-muconate <=> 2-Oxo-5-methyl-cis-muconate (R05389, EC 5.3.2.6). Catalysed by 4-oxalocrotonate tautomerase: SPPYR_3819.
* Oxaloacetate + Acetyl-CoA <=> Citrate. Citrate + CoA <=> Acetyl-CoA + H2O + Oxaloacetate (R00351, EC 2.3.3.1). Catalysed by citrate synthase: gltA (SPPYR_2160).
* Isocitrate <=> Oxalosuccinate. Isocitrate + NADP+ <=> Oxalosuccinate + NADPH + H+ (R01899, EC 1.1.1.42). Catalysed by isocitrate dehydrogenase: icd.
* Oxalosuccinate <=> 2-Oxoglutarate. Oxalosuccinate <=> 2-Oxoglutarate + CO2 (R00268, EC 1.1.1.42). Catalysed by isocitrate dehydrogenase: icd.
* 2-Oxoglutarate <=> L-Glutamate. L-Glutamate + NADP+ + H2O <=> 2-Oxoglutarate + Ammonia + NADPH + H+ (R00248, EC 1.4.1.13, 1.4.1.4). Catalysed by glutamate dehydrogenase (NADP+): gdhA (SPPYR_3405); glutamate synthase (NADPH) large chain: gltB (SPPYR_0612); glutamate synthase (NADPH) small chain: gltD (SPPYR_0614).
* 5-Oxopentanoate <=> Glutarate. 5-Oxopentanoate + NAD+ + H2O <=> Glutarate + NADH + H+ (R02401, EC 1.2.1.20). Catalysed by succinate-semialdehyde dehydrogenase / glutarate-semialdehyde dehydrogenase: gabD (SPPYR_1229), araE (SPPYR_3326).
* Glutarate <=> Glutaryl-CoA. Glutarate + Succinyl-CoA <=> Glutaryl-CoA + Succinate (R13035, EC 2.8.3.-). Catalysed by glutaryl-CoA transferase: SPPYR_3598.
* Glutaryl-CoA <=> Crotonoyl-CoA. Glutaryl-CoA + Electron-transferring flavoprotein <=> Crotonoyl-CoA + Reduced electron-transferring flavoprotein + CO2 (R02488, EC 1.3.8.6). Catalysed by glutaryl-CoA dehydrogenase: gcdH (SPPYR_3599).
* Delta1-Piperideine-2-carboxylate <=> L-Pipecolate. L-Pipecolate + NADP+ <=> Delta1-Piperideine-2-carboxylate + NADPH + H+ (R02203, EC 1.5.1.21). Catalysed by delta1-piperideine-2-carboxylate reductase: SPPYR_0556.
* L-2-Aminoadipate 6-semialdehyde <=> L-2-Aminoadipate (R13037). Catalysed by L-aminoadipate-semialdehyde dehydrogenase: alh (SPPYR_2862).
* Glycine <=> L-Serine. 5,10-Methylenetetrahydrofolate + Glycine + H2O <=> Tetrahydrofolate + L-Serine (R00945, EC 2.1.2.1). Catalysed by glycine hydroxymethyltransferase: glyA (SPPYR_2240).
* Hydroxypyruvate <=> D-Glycerate. D-Glycerate + NAD+ <=> Hydroxypyruvate + NADH + H+ (R01388, EC 1.1.1.26). Catalysed by glyoxylate reductase: gyaR (SPPYR_1384).
* 2-Phospho-D-glycerate <=> Phosphoenolpyruvate. 2-Phospho-D-glycerate <=> Phosphoenolpyruvate + H2O (R00658, EC 4.2.1.11). Catalysed by enolase 1/2/3: eno (SPPYR_2217), eno (SPPYR_2432).
* trans-Cinnamate <=> cis-3-(3-Carboxyethenyl)-3,5-cyclohexadiene-1,2-diol. trans-Cinnamate + Oxygen + NADH + H+ <=> cis-3-(3-Carboxyethenyl)-3,5-cyclohexadiene-1,2-diol + NAD+ (R06783, EC 1.14.12.19). Catalysed by 3-phenylpropionate/trans-cinnamate dioxygenase ferredoxin reductase component: fdr (SPPYR_0680), fdr (SPPYR_0815), fdr (SPPYR_1398).
* 2-(1,2-Epoxy-1,2-dihydrophenyl)acetyl-CoA <=> 2-Oxepin-2(3H)-ylideneacetyl-CoA (R09837, EC 5.3.3.18). Catalysed by 2-(1,2-epoxy-1,2-dihydrophenyl)acetyl-CoA isomerase: fadB (SPPYR_1351), SPPYR_1911.
* 3-Oxo-5,6-dehydrosuberyl-CoA <=> 5-Carboxy-2-pentenoyl-CoA. 3-Oxo-5,6-dehydrosuberyl-CoA + CoA <=> 5-Carboxy-2-pentenoyl-CoA + Acetyl-CoA (R09839, EC 2.3.1.223). Catalysed by 2-(1,2-epoxy-1,2-dihydrophenyl)acetyl-CoA isomerase: fadB, SPPYR_1911.
* 5-Carboxy-2-pentenoyl-CoA <=> (3S)-3-Hydroxyadipyl-CoA. 5-Carboxy-2-pentenoyl-CoA + H2O <=> (3S)-3-Hydroxyadipyl-CoA (R06942, EC 4.2.1.17). Catalysed by enoyl-CoA hydratase: paaF.
* (3S)-3-Hydroxyadipyl-CoA <=> 3-Oxoadipyl-CoA. (3S)-3-Hydroxyadipyl-CoA + NAD+ <=> 3-Oxoadipyl-CoA + NADH + H+ (R06941, EC 1.1.1.157). Catalysed by 3-hydroxybutyryl-CoA dehydrogenase: hbdA (SPPYR_3475).
* 3-Oxoadipyl-CoA <=> Succinyl-CoA. Succinyl-CoA + Acetyl-CoA <=> CoA + 3-Oxoadipyl-CoA (R00829, EC 2.3.1.16). Catalysed by acetyl-CoA acyltransferase: fadA, SPPYR_3177.
* Acetate <=> Acetyl-CoA. ATP + Acetate + CoA <=> AMP + Diphosphate + Acetyl-CoA (R00235, EC 6.2.1.1). Catalysed by acetyl-CoA synthetase: acs (SPPYR_2863).
* 10-Formyltetrahydrofolate <=> 5,10-Methenyltetrahydrofolate. 5,10-Methenyltetrahydrofolate + H2O <=> 10-Formyltetrahydrofolate + H+ (R01655, EC 3.5.4.9). Catalysed by methylenetetrahydrofolate dehydrogenase (NADP+) / methenyltetrahydrofolate cyclohydrolase: folD (SPPYR_3466).
* 5,10-Methenyltetrahydrofolate <=> 5,10-Methylenetetrahydrofolate. 5,10-Methylenetetrahydrofolate + NADP+ <=> 5,10-Methenyltetrahydrofolate + NADPH (R01220, EC 1.5.1.5). Catalysed by methylenetetrahydrofolate dehydrogenase (NADP+) / methenyltetrahydrofolate cyclohydrolase: folD.
* 5,10-Methylenetetrahydrofolate <=> 5-Methyltetrahydrofolate. 5-Methyltetrahydrofolate + NAD+ <=> 5,10-Methylenetetrahydrofolate + NADH + H+ (R07168, EC 1.5.1.54). Catalysed by methylenetetrahydrofolate reductase (NADH): metF (SPPYR_2974).
* Maleic acid <=> Fumarate (R01087, EC 5.2.1.1). Catalysed by maleate isomerase: maiA (SPPYR_2253).
* (2R)-3-Sulfolactate <=> 3-Sulfopyruvate. (2R)-3-Sulfolactate + NAD+ <=> 3-Sulfopyruvate + NADH + H+ (R07136, EC 1.1.1.37). Catalysed by malate dehydrogenase: mdh.
* 3-Oxopropanoate <=> Acetyl-CoA. 3-Oxopropanoate + CoA + NAD+ <=> Acetyl-CoA + CO2 + NADH + H+ (R00705, EC 1.2.1.18, 1.2.1.27). Catalysed by malonate-semialdehyde dehydrogenase (acetylating) / methylmalonate-semialdehyde dehydrogenase: mmsA (SPPYR_3506).
* 3-Oxopropanoate <=> Acetyl-CoA. 3-Oxopropanoate + CoA + NADP+ <=> Acetyl-CoA + CO2 + NADPH + H+ (R00706, EC 1.2.1.18). Catalysed by malonate-semialdehyde dehydrogenase (acetylating) / methylmalonate-semialdehyde dehydrogenase: mmsA.
* 6-Phospho-D-gluconate <=> 2-Dehydro-3-deoxy-6-phospho-D-gluconate. 6-Phospho-D-gluconate <=> 2-Dehydro-3-deoxy-6-phospho-D-gluconate + H2O (R02036, EC 4.2.1.12). Catalysed by phosphogluconate dehydratase: edd (SPPYR_0363).
* Oxaloacetate <=> Phosphoenolpyruvate. ATP + Oxaloacetate <=> ADP + Phosphoenolpyruvate + CO2 (R00341, EC 4.1.1.49). Catalysed by phosphoenolpyruvate carboxykinase (ATP): pck (SPPYR_0091).
* (Z)-But-2-ene-1,2,3-tricarboxylate <=> (2S,3R)-3-Hydroxybutane-1,2,3-tricarboxylate. (2S,3R)-3-Hydroxybutane-1,2,3-tricarboxylate <=> (Z)-But-2-ene-1,2,3-tricarboxylate + H2O (R04425, EC 4.2.1.99). Catalysed by aconitate hydratase A / 2-methylisocitrate dehydratase: acnA.
* Nitric oxide <=> Nitrous oxide. 2 Nitric oxide + 2 Ferrocytochrome c + 2 H+ <=> Nitrous oxide + 2 Ferricytochrome c + H2O (R00294, EC 1.7.2.5). Catalysed by nitric oxide reductase subunit B: SPPYR_0790.
* Acetaldehyde <=> Acetate. Acetaldehyde + NAD+ + H2O <=> Acetate + NADH + H+ (R00710, EC 1.2.1.3). Catalysed by aldehyde dehydrogenase (NAD+): SPPYR_0179, alh (SPPYR_1284).
* Glycolate <=> Glyoxylate. Glycolate + NAD+ <=> Glyoxylate + NADH + H+ (R00717, EC 1.1.1.26). Catalysed by glyoxylate reductase: gyaR.
* Fumarate + Acetoacetate <=> 4-Fumarylacetoacetate. Acetoacetate + Fumarate <=> 4-Fumarylacetoacetate + H2O (R01364, EC 3.7.1.2). Catalysed by fumarylacetoacetase: FAH (SPPYR_0714); fumarylacetoacetate (FAA) hydrolase: SPPYR_1783.
* (S)-Malate <=> Glyoxylate. (S)-Malate + CoA <=> Acetyl-CoA + H2O + Glyoxylate (R00472, EC 2.3.3.9). Catalysed by malate synthase: glcB (SPPYR_0854).
* Pyruvate <=> Phosphoenolpyruvate. ATP + Pyruvate <=> ADP + Phosphoenolpyruvate (R00200, EC 2.7.1.40). Catalysed by pyruvate kinase: pyk (SPPYR_2710).
* Phosphoenolpyruvate <=> Enolpyruvoyl-2-diphospho-5'-guanosine. Phosphoenolpyruvate + GTP <=> Enolpyruvoyl-2-diphospho-5'-guanosine + Diphosphate (R12646, EC 2.7.7.105). Catalysed by 2-phospho-L-lactate/phosphoenolpyruvate guanylyltransferase: cofC.

The pathway described above: Microbial metabolism in diverse environments - Uncultured Sphingopyxis sp. UC10
KEGG pathway sphu01120
Class: Pathway map
